SRR9221913.asm1 (Gibbons-Lab/2021_microbiome_course_data): Nucleotide Salvage Pathway
Organism: an organism or community that the file does not name
108 reactions and 68 genes.
The model file names no subsystems; reactions are grouped by the subsystem or pathway that their identifiers have in BiGG, VMH, KEGG or MetaCyc, so a group may be only a fragment of its pathway.

1. Adenylate kinase (ADK1), EC 2.7.4.3
   AMP + ATP <-> 2 ADP  (cytosol)
   Genes: k141_58_23

2. Adentylate kinase (GTP) (ADK3), EC 2.7.4.10, 2.7.4.4
   AMP + GTP <-> ADP + GDP  (cytosol)
   Genes: k141_58_23 or k141_58_422

3. Adenylate cyclase (ADNCYC), EC 4.6.1.1
   ATP -> CAMP + Diphosphate  (cytosol)
   Genes: k141_0_22

4. 3',5'-cyclic-nucleotide phosphodiesterase (PDE1), EC 3.1.4.17, 3.1.4.53
   CAMP + H2O -> AMP + H+  (cytosol)
   Genes: k141_26_50 or k141_58_361

5. ADPribose diphosphatase (ADPRDP), EC 3.6.1.13
   ADPribose + H2O -> AMP + 2 H+ + Alpha-D-Ribose 5-phosphate  (cytosol)
   Genes: k141_58_331

6. Ap4A synthetase (AP4AS), EC 2.7.7
   2 ATP + H+ -> P1,P4-Bis(5'-adenosyl) tetraphosphate + Diphosphate  (cytosol)
   Genes: k141_52_349

7. Ap4A hydrolase (AP4AH), EC 3.6.1.41
   P1,P4-Bis(5'-adenosyl) tetraphosphate + H2O -> 2 ADP + 2 H+  (cytosol)

8. ATP amine hydrolysis (spontaneous) (ATPHs), EC 3.5.4.17, 3.5.4.18
   ATP + H2O + H+ -> ITP + Ammonium  (cytosol)
   Genes: none (spontaneous)

9. Adentylate kinase (ITP) (ADK4)
   AMP + ITP <-> ADP + IDP  (cytosol)
   Genes: k141_58_23

10. Nucleoside-triphosphatase (ITP) (NTP10), EC 3.6.1.5
   H2O + ITP -> H+ + IDP + Phosphate  (cytosol)
   Genes: k141_0_92 or k141_58_434

11. Nucleoside triphosphate pyrophosphorylase (itp) (NTPP9), EC 3.6.1.-, 3.6.1.8, 3.6.1.9
   H2O + ITP -> H+ + IMP + Diphosphate  (cytosol)
   Genes: k141_47_7 or k141_52_335

12. 5'-nucleotidase (IMP) (NTD11), EC 3.1.3.5, 3.1.3.99
   H2O + IMP -> Inosine + Phosphate  (cytosol)
   Genes: k141_15_75

13. Purine-nucleoside phosphorylase (Inosine) (PUNP5), EC 2.4.2.1, 2.4.2.15
   Inosine + Phosphate <-> Hypoxanthine + Alpha-D-Ribose 1-phosphate  (cytosol)
   Genes: k141_58_501

14. Hypoxanthine phosphoribosyltransferase (Hypoxanthine) (HXPRT), EC 2.4.2.8
   Hypoxanthine + 5-Phospho-alpha-D-ribose 1-diphosphate -> IMP + Diphosphate  (cytosol)
   Genes: k141_52_340

15. Purine-nucleoside phosphorylase (Deoxyinosine) (PUNP6), EC 2.4.2.1, 2.4.2.4
   Deoxyinosine + Phosphate <-> 2-Deoxy-D-ribose 1-phosphate + Hypoxanthine  (cytosol)
   Genes: k141_58_501

16. Deoxyuridine phosphorylase (DURIPP), EC 2.4.2.1, 2.4.2.2, 2.4.2.3, 2.4.2.4
   Deoxyuridine + Phosphate <-> 2-Deoxy-D-ribose 1-phosphate + Uracil  (cytosol)
   Genes: k141_58_501

17. Purine-nucleoside phosphorylase (Deoxyadenosine) (PUNP2), EC 2.4.2.1
   Deoxyadenosine + Phosphate <-> 2-Deoxy-D-ribose 1-phosphate + Adenine  (cytosol)
   Genes: k141_58_501

18. Purine-nucleoside phosphorylase (Deoxyguanosine) (PUNP4), EC 2.4.2.1, 2.4.2.4
   Deoxyguanosine + Phosphate <-> 2-Deoxy-D-ribose 1-phosphate + Guanine  (cytosol)
   Genes: k141_58_501

19. Thymidine phosphorylase (TMDPP), EC 2.4.2.2, 2.4.2.4
   Phosphate + Thymidine <-> 2-Deoxy-D-ribose 1-phosphate + Thymine  (cytosol)
   Genes: k141_58_501

20. Guanine deaminase (GUAD), EC 3.5.4.3
   Guanine + H2O + H+ -> Ammonium + Xanthine  (cytosol)
   Genes: k141_58_505

21. Purine-nucleoside phosphorylase (Xanthosine) (PUNP7), EC 2.4.2.-, 2.4.2.1
   Phosphate + Xanthosine <-> Alpha-D-Ribose 1-phosphate + Xanthine  (cytosol)
   Genes: k141_58_501

22. Purine-nucleoside phosphorylase (Adenosine) (PUNP1), EC 2.4.2.1
   Adenosine + Phosphate <-> Adenine + Alpha-D-Ribose 1-phosphate  (cytosol)
   Genes: k141_15_2 or k141_58_501

23. Adenine deaminase (ADD), EC 3.5.4.2
   Adenine + H2O + H+ -> Hypoxanthine + Ammonium  (cytosol)
   Genes: k141_52_309

24. Adenine phosphoribosyltransferase (ADPT), EC 2.4.2.7, 2.4.2.8
   Adenine + 5-Phospho-alpha-D-ribose 1-diphosphate -> AMP + Diphosphate  (cytosol)
   Genes: k141_15_9 or k141_19_46 or k141_52_340

25. Purine-nucleoside phosphorylase (Guanosine) (PUNP3), EC 2.4.2.1, 2.4.2.15
   Guanosine + Phosphate <-> Guanine + Alpha-D-Ribose 1-phosphate  (cytosol)
   Genes: k141_58_501

26. Guanine phosphoribosyltransferase (GUAPRT), EC 2.4.2.22, 2.4.2.7, 2.4.2.8
   Guanine + 5-Phospho-alpha-D-ribose 1-diphosphate -> GMP + Diphosphate  (cytosol)
   Genes: k141_19_46 or k141_52_340

27. Guanylate kinase (GMP:ATP) (GK1), EC 2.7.4.8
   ATP + GMP <-> ADP + GDP  (cytosol)
   Genes: k141_58_422

28. 5'-nucleotidase (GMP) (NTD9), EC 3.1.3.5
   GMP + H2O -> Guanosine + Phosphate  (cytosol)
   Genes: k141_15_75 or k141_47_14

29. Pyrimidine-nucleoside phosphorylase (uracil) (PYNP2r), EC 2.4.2.2, 2.4.2.3
   Phosphate + Uridine <-> Alpha-D-Ribose 1-phosphate + Uracil  (cytosol)
   Genes: k141_49_63

30. Uracil phosphoribosyltransferase (UPPRT), EC 2.4.2.9
   5-Phospho-alpha-D-ribose 1-diphosphate + Uracil -> Diphosphate + UMP  (cytosol)
   Genes: k141_15_24 or k141_49_61

31. 5'-nucleotidase (UMP) (NTD2), EC 3.1.3.5
   H2O + UMP -> Phosphate + Uridine  (cytosol)
   Genes: k141_15_75 or k141_47_14

32. Uridine kinase  ATPUridine (URIK1), EC 2.7.1.213, 2.7.1.48
   ATP + Uridine -> ADP + H+ + UMP  (cytosol)
   Genes: k141_11_10

33. UMP kinase (UMPK), EC 2.7.4.14, 2.7.4.22, 2.7.4.4
   ATP + UMP <-> ADP + UDP  (cytosol)
   Genes: k141_26_117 or k141_58_392 or k141_58_481 or (k141_58_392 and k141_58_481)

34. Uridine kinase (GTP:Uridine) (URIK2), EC 2.7.1.48
   GTP + Uridine -> GDP + H+ + UMP  (cytosol)
   Genes: k141_11_10

35. Xanthine phosphoribosyltransferase (XPPT), EC 2.4.2.22, 2.4.2.8
   5-Phospho-alpha-D-ribose 1-diphosphate + Xanthine -> Diphosphate + Xanthosine 5'-phosphate  (cytosol)
   Genes: k141_0_85 or k141_52_340

36. 5'-nucleotidase (XMP) (NTD10), EC 3.1.3.5
   H2O + Xanthosine 5'-phosphate -> Phosphate + Xanthosine  (cytosol)
   Genes: k141_15_75

37. Cytosine deaminase (CSND), EC 3.5.4.1
   Cytosine + H2O + H+ -> Ammonium + Uracil  (cytosol)
   Genes: k141_42_19 or k141_52_218

38. Cytidylate kinase (CMP) (CYTK1), EC 2.7.4.14, 2.7.4.25
   ATP + CMP <-> ADP + CDP  (cytosol)
   Genes: k141_26_117 or k141_58_481

39. CDP phosphohydrolase (CDPPH), EC 3.6.1.5, 3.6.1.6
   CDP + H2O -> CMP + H+ + Phosphate  (cytosol)
   Genes: k141_58_559

40. Nucleoside-diphosphate kinase (ATP:CDP) (NDPK3), EC 2.7.4.6
   ATP + CDP <-> ADP + CTP  (cytosol)
   Genes: k141_58_23 or k141_58_554

41. Nucleoside-triphosphatase (CTP) (NTP5), EC 3.6.1.15, 3.6.1.5
   CTP + H2O -> CDP + H+ + Phosphate  (cytosol)
   Genes: k141_0_92 or k141_47_14 or k141_47_7 or k141_58_434

42. Pyruvate kinase(4) (PYK4), EC 2.7.1.40
   CDP + H+ + Phosphoenolpyruvate -> CTP + Pyruvate  (cytosol)
   Genes: k141_58_231

43. Nucleoside triphosphate pyrophosphorylase (ctp) (NTPP4), EC 3.6.1.65, 3.6.1.8, 3.6.1.9
   CTP + H2O -> CMP + H+ + Diphosphate  (cytosol)
   Genes: k141_52_145 or k141_52_335

44. Ribonucleoside triphosphate reductase  CTP (RNTR3), EC 1.17.4.2
   CTP + Reduced thioredoxin -> DCTP + H2O + Oxidized thioredoxin  (cytosol)
   Genes: k141_27_41 or k141_52_262 or k141_53_89 or (k141_53_89 and k141_53_90)

45. DCTP deaminase (DCTPD), EC 3.5.4.13
   DCTP + H2O + H+ -> DUTP + Ammonium  (cytosol)
   Genes: k141_15_25

46. DUTP diphosphatase (DUTPDP), EC 3.6.1.-, 3.6.1.23, 3.6.1.9
   DUTP + H2O -> DUMP + H+ + Diphosphate  (cytosol)
   Genes: k141_52_335 or k141_58_538

47. Thymidylate synthase (TMDS), EC 2.1.1.45
   DUMP + 5,10-Methylenetetrahydrofolate -> 7,8-Dihydrofolate + DTMP  (cytosol)
   Genes: k141_0_134

48. DTMP kinase (DTMPK), EC 2.7.4.12, 2.7.4.13, 2.7.4.9
   ATP + DTMP <-> ADP + DTDP  (cytosol)
   Genes: k141_25_34

49. Nucleoside-diphosphate kinase (ATP:dTDP) (NDPK4), EC 2.7.4.6
   ATP + DTDP <-> ADP + DTTP  (cytosol)
   Genes: k141_58_23 or k141_58_554

50. Nucleoside triphosphate pyrophosphorylase (dttp) (NTPP7), EC 3.6.1.19, 3.6.1.9
   DTTP + H2O -> DTMP + H+ + Diphosphate  (cytosol)
   Genes: k141_0_9 or k141_52_335

51. Uridylate kinase (dUMP) (URIDK2r), EC 2.7.4.13, 2.7.4.4, 2.7.4.9
   ATP + DUMP <-> ADP + DUDP  (cytosol)
   Genes: k141_25_34 or k141_58_392 or k141_58_481

52. Nucleoside-diphosphate kinase (ATP:dUDP) (NDPK6), EC 2.7.4.6
   ATP + DUDP <-> ADP + DUTP  (cytosol)
   Genes: k141_58_23 or k141_58_554

53. Nucleoside-diphosphate kinase (ATP:dCDP) (NDPK7), EC 2.7.4.6
   ATP + DCDP <-> ADP + DCTP  (cytosol)
   Genes: k141_58_23 or k141_58_554

54. Nucleoside triphosphate pyrophosphorylase (dctp) (NTPP3), EC 3.6.1.12, 3.6.1.65, 3.6.1.9
   DCTP + H2O -> DCMP + H+ + Diphosphate  (cytosol)
   Genes: k141_52_145 or k141_52_335

55. Cytidylate kinase (dCMP) (CYTK2), EC 2.7.4.13, 2.7.4.14, 2.7.4.25
   ATP + DCMP <-> ADP + DCDP  (cytosol)
   Genes: k141_58_481

56. Ribonucleoside-triphosphate reductase (CTP) (flavodoxin) (RNTR3c)
   CTP + Flavodoxin (reduced) - obsolete -> DCTP + Flavodoxin (oxidized) - obsolete + H2O  (cytosol)
   Genes: k141_53_89 or (k141_53_89 and k141_53_90)

57. Ribonucleoside-diphosphate reductase (CDP) (RNDR3), EC 1.17.4.1
   CDP + Reduced thioredoxin -> DCDP + H2O + Oxidized thioredoxin  (cytosol)
   Genes: k141_27_41 or k141_52_262

58. Deoxycytidine deaminase (DCYTD), EC 3.5.4.5
   Deoxycytidine + H2O + H+ -> Deoxyuridine + Ammonium  (cytosol)
   Genes: k141_15_25 or k141_19_60

59. Diguanylate cyclase (DGUNC)
   2 GTP -> Cyclic diguanosine monophosphate + 2 Diphosphate  (cytosol)
   Genes: k141_0_101 or k141_26_140 or k141_26_18 or k141_26_39 or k141_26_50 or k141_27_10 or k141_52_131 or k141_52_250 or k141_52_261 or k141_53_22 or k141_53_76 or k141_58_260 or k141_58_495 or k141_7_48

60. GTP diphosphohydrolase (GTPH1), EC 3.6.1.5
   GTP + 2 H2O -> GMP + 2 H+ + 2 Phosphate  (cytosol)
   Genes: k141_11_29

61. GTP amine hydrolysis (spontaneous) (GTPHs)
   GTP + H2O + H+ -> Ammonium + XTP  (cytosol)
   Genes: none (spontaneous)

62. Nucleoside triphosphate pyrophosphorylase (xtp) (NTPP11), EC 3.6.1.-, 3.6.1.66
   H2O + XTP -> H+ + Diphosphate + Xanthosine 5'-phosphate  (cytosol)
   Genes: k141_47_7 or k141_52_335

63. Guanylate cyclase (GUACYC), EC 4.6.1.1, 4.6.1.2
   GTP -> 3',5'-Cyclic GMP + Diphosphate  (cytosol)
   Genes: k141_26_18 or k141_52_131 or k141_52_261 or k141_58_260 or k141_58_433 or k141_58_77

64. 3',5'-cyclic-nucleotide phosphodiesterase (PDE4), EC 3.1.4.17, 3.1.4.35
   3',5'-Cyclic GMP + H2O -> GMP + H+  (cytosol)
   Genes: k141_26_18 or k141_26_50 or k141_53_76 or k141_58_260 or k141_58_361

65. Linear diguanylate phosphodiesterase (LDGUNPD)
   5-Phosphoguanylyl(3->5)guanosine + H2O -> 2 GMP + H+  (cytosol)
   Genes: k141_26_50

66. Nucleoside diphosphatase  GDP (NDP3), EC 3.6.1.42, 3.6.1.5, 3.6.1.6
   GDP + H2O -> GMP + H+ + Phosphate  (cytosol)
   Genes: k141_58_559

67. Nucleoside diphosphatase  UDP (NDP7), EC 3.1.3.2, 3.6.1.5, 3.6.1.6, 3.6.1.9
   H2O + UDP -> H+ + Phosphate + UMP  (cytosol)
   Genes: k141_58_559

68. Nucleoside-diphosphate kinase (ATP:GDP) (NDPK1), EC 2.7.4.6
   ATP + GDP <-> ADP + GTP  (cytosol)
   Genes: k141_58_23 or k141_58_554

69. Nucleoside-diphosphate kinase (ATP:UDP) (NDPK2), EC 2.7.4.6
   ATP + UDP <-> ADP + UTP  (cytosol)
   Genes: k141_58_23 or k141_58_554

70. Nucleoside triphosphate pyrophosphorylase (utp) (NTPP8), EC 3.6.1.8, 3.6.1.9
   H2O + UTP -> H+ + Diphosphate + UMP  (cytosol)
   Genes: k141_0_9 or k141_52_335

71. Ribonucleoside triphosphate reductase  UTP (RNTR4), EC 1.17.4.2
   Reduced thioredoxin + UTP -> DUTP + H2O + Oxidized thioredoxin  (cytosol)
   Genes: k141_27_41 or k141_52_262 or k141_53_89 or (k141_53_89 and k141_53_90)

72. Ribonucleoside-triphosphate reductase (UTP) (flavodoxin) (RNTR4c)
   Flavodoxin (reduced) - obsolete + UTP -> DUTP + Flavodoxin (oxidized) - obsolete + H2O  (cytosol)
   Genes: k141_53_89 or (k141_53_89 and k141_53_90)

73. Nicotinate-nucleotide adenylyltransferase (NNATr), EC 2.7.7.1, 2.7.7.18
   ATP + H+ + Nicotinate D-ribonucleotide <-> Deamino-NAD+ + Diphosphate  (cytosol)
   Genes: k141_0_60

74. 5'-nucleotidase (CMP) (NTD4), EC 3.1.3.5, 3.1.3.91
   CMP + H2O -> Cytidine + Phosphate  (cytosol)
   Genes: k141_15_75 or k141_47_14

75. Cytidine deaminase (CYTD), EC 3.5.4.5
   Cytidine + H2O + H+ -> Ammonium + Uridine  (cytosol)
   Genes: k141_19_60

76. ATP:cytidine 5'-phosphotransferase (CYTDK1), EC 2.7.1.213, 2.7.1.48
   ATP + Cytidine -> ADP + CMP + H+  (cytosol)
   Genes: k141_11_10

77. Cytidine kinase (GTP) (CYTDK2), EC 2.7.1.213, 2.7.1.48
   Cytidine + GTP -> CMP + GDP + H+  (cytosol)
   Genes: k141_11_10

78. 5'-nucleotidase (AMP) (NTD7), EC 3.1.3.5
   AMP + H2O -> Adenosine + Phosphate  (cytosol)
   Genes: k141_15_75 or k141_47_14

79. Adenosine deaminase (ADA), EC 3.5.4.4
   Adenosine + H2O + H+ -> Inosine + Ammonium  (cytosol)
   Genes: k141_42_19

80. Adenosine kinase (ADNK1), EC 2.7.1.20, 2.7.1.74
   Adenosine + ATP -> ADP + AMP + H+  (cytosol)
   Genes: k141_58_23

81. Nucleoside-triphosphatase (GTP) (NTP3), EC 3.6.1.15, 3.6.1.5, 3.6.5.1, 3.6.5.2, 3.6.5.3, 3.6.5.4, 3.6.5.5, 3.6.5.6
   GTP + H2O -> GDP + H+ + Phosphate  (cytosol)
   Genes: k141_0_92 or k141_15_87 or k141_47_7 or k141_58_410 or k141_58_434 or k141_58_513 or k141_59_25 or (k141_47_7 and k141_50_1 and k141_58_334 and k141_59_25)

82. Nucleoside triphosphate pyrophosphorylase (gtp) (NTPP2), EC 3.6.1.-, 3.6.1.8, 3.6.1.9
   GTP + H2O -> GMP + H+ + Diphosphate  (cytosol)
   Genes: k141_52_335

83. Nucleoside triphosphate pyrophosphorylase (atp) (NTPP6), EC 3.6.1.8, 3.6.1.9
   ATP + H2O -> AMP + H+ + Diphosphate  (cytosol)
   Genes: k141_52_335

84. Nucleoside triphosphate tripolyhydrolase (NTPTP2)
   GTP + H2O -> Guanosine + Inorganic triphosphate  (cytosol)
   Genes: k141_58_204

85. Pyruvate kinase(2) (PYK2), EC 2.7.1.40
   H+ + Phosphoenolpyruvate + UDP -> Pyruvate + UTP  (cytosol)
   Genes: k141_58_231

86. Pyruvate kinase(3) (PYK3), EC 2.7.1.40
   GDP + H+ + Phosphoenolpyruvate -> GTP + Pyruvate  (cytosol)
   Genes: k141_58_231

87. Ribonucleoside-diphosphate reductase (ADP) (RNDR1), EC 1.17.4.1
   ADP + Reduced thioredoxin -> DADP + H2O + Oxidized thioredoxin  (cytosol)
   Genes: k141_27_41 or k141_52_262

88. Deoxyadenylate kinase (DADK), EC 2.7.4.11, 2.7.4.13, 2.7.4.3
   ATP + DAMP <-> ADP + DADP  (cytosol)
   Genes: k141_58_23

89. Nucleoside-diphosphate kinase (ATP:dADP) (NDPK8), EC 2.7.4.6
   ATP + DADP <-> ADP + DATP  (cytosol)
   Genes: k141_58_23 or k141_58_554

90. DATP amine hydrolysis (spontaneous) (DATPHs)
   DATP + H2O + H+ -> DITP(4-) + Ammonium  (cytosol)
   Genes: none (spontaneous)

91. Nucleoside-triphosphatase (dITP) (NTP11)
   DITP(4-) + H2O -> DIDP; 2'-deoxyinosine-5'-diphosphate(3-) + H+ + Phosphate  (cytosol)
   Genes: k141_47_7

92. Nucleoside triphosphate pyrophosphorylase (ditp) (NTPP10), EC 3.6.1.-, 3.6.1.66
   DITP(4-) + H2O -> DIMP C10H12N4O7P + H+ + Diphosphate  (cytosol)
   Genes: k141_47_7 or k141_52_335

93. 5'-nucleotidase (dIMP) (NTD12)
   DIMP C10H12N4O7P + H2O -> Deoxyinosine + Phosphate  (cytosol)

94. Nucleoside triphosphate pyrophosphorylase (datp) (NTPP5), EC 3.6.1.19, 3.6.1.9
   DATP + H2O -> DAMP + H+ + Diphosphate  (cytosol)
   Genes: k141_52_335

95. 5'-nucleotidase (dAMP) (NTD6), EC 3.1.3.5, 3.1.3.89
   DAMP + H2O -> Deoxyadenosine + Phosphate  (cytosol)
   Genes: k141_15_75

96. Deoxyadenosine deaminase (DADA), EC 3.5.4.4
   Deoxyadenosine + H2O + H+ -> Deoxyinosine + Ammonium  (cytosol)
   Genes: k141_42_19

97. Ribonucleoside-diphosphate reductase (GDP) (RNDR2), EC 1.17.4.1
   GDP + Reduced thioredoxin -> DGDP + H2O + Oxidized thioredoxin  (cytosol)
   Genes: k141_27_41 or k141_52_262

98. Deoxyguanylate kinase (dGMP:ATP) (DGK1), EC 2.7.4.12, 2.7.4.13, 2.7.4.8
   ATP + DGMP <-> ADP + DGDP  (cytosol)
   Genes: k141_58_422

99. Nucleoside-diphosphate kinase (ATP:dGDP) (NDPK5), EC 2.7.4.6
   ATP + DGDP <-> ADP + DGTP  (cytosol)
   Genes: k141_58_23 or k141_58_554

100. Nucleoside triphosphate pyrophosphorylase (dgtp) (NTPP1), EC 3.6.1.-, 3.6.1.19, 3.6.1.9
   DGTP + H2O -> DGMP + H+ + Diphosphate  (cytosol)
   Genes: k141_52_335

101. 5'-nucleotidase (dGMP) (NTD8), EC 3.1.3.5, 3.1.3.89
   DGMP + H2O -> Deoxyguanosine + Phosphate  (cytosol)
   Genes: k141_15_75

102. Nucleoside triphosphate tripolyhydrolase (NTPTP1), EC 3.1.5.1
   DGTP + H2O -> Deoxyguanosine + Inorganic triphosphate  (cytosol)
   Genes: k141_58_204

103. Ribonucleoside-diphosphate reductase (UDP) (RNDR4), EC 1.17.4.1
   Reduced thioredoxin + UDP -> DUDP + H2O + Oxidized thioredoxin  (cytosol)
   Genes: k141_27_41 or k141_52_262 or k141_52_335

104. Ribonucleoside triphosphate reductase  ATP (RNTR1), EC 1.17.4.2
   ATP + Reduced thioredoxin -> DATP + H2O + Oxidized thioredoxin  (cytosol)
   Genes: k141_27_41 or k141_52_262 or k141_53_89 or (k141_53_89 and k141_53_90)

105. Ribonucleoside-triphosphate reductase (ATP) (flavodoxin) (RNTR1c)
   ATP + Flavodoxin (reduced) - obsolete -> DATP + Flavodoxin (oxidized) - obsolete + H2O  (cytosol)
   Genes: k141_53_89 or (k141_53_89 and k141_53_90)

106. Ribonucleoside triphosphate reductase  GTP (RNTR2), EC 1.17.4.2
   GTP + Reduced thioredoxin -> DGTP + H2O + Oxidized thioredoxin  (cytosol)
   Genes: k141_27_41 or k141_52_262 or k141_53_89 or (k141_53_89 and k141_53_90)

107. Ribonucleoside-triphosphate reductase (GTP) (flavodoxin) (RNTR2c)
   Flavodoxin (reduced) - obsolete + GTP -> DGTP + Flavodoxin (oxidized) - obsolete + H2O  (cytosol)
   Genes: k141_53_89 or (k141_53_89 and k141_53_90)

108. Thymidine kinase (ATP:thymidine) (TMDK1), EC 2.7.1.145, 2.7.1.21
   ATP + Thymidine -> ADP + DTMP + H+  (cytosol)
   Genes: k141_25_34